Lactobacillus aviarius strain UMNLAv11 (Tjmoutinho/Lactobacillus): Porphyrin and chlorophyll metabolism
Organism: Ligilactobacillus aviarius
26 reactions and 2 genes.
The model file names no subsystems; reactions are grouped by the subsystem or pathway that their identifiers have in BiGG, VMH, KEGG or MetaCyc, so a group may be only a fragment of its pathway.

reaction | equation | compartment | EC | gene rule | PMID
precorrin-6A reductase | NADP + Cobalt-precorrin 6B => NADPH + H+ + Cobalt-precorrin 6 | cytosol | 1.3.1.54 | - | -
protoheme ferro-lyase (protoporphyrin-forming) | Heme + 2 H+ => Protoporphyrin + Fe2+ | cytosol | 4.99.1.1 | - | -
Protoporphyrinogen-IX:oxygen oxidoreductase | 6 H2O + 2 Protoporphyrin => 3 O2 + 2 ProtoporphyrinogenIX | cytosol | 1.3.3.4 | - | -
Coproporphyrinogen:oxygen oxidoreductase(decarboxylating) | 2 H2O + 2 CO2 + ProtoporphyrinogenIX => O2 + 2 H+ + CoproporphyrinogenIII | cytosol | 1.3.3.3 | - | -
Uroporphyrinogen-III carboxy-lyase | 4 CO2 + CoproporphyrinogenIII => 4 H+ + UroporphyrinogenIII | cytosol | 4.1.1.37 | - | -
S-Adenosyl-L-methionine:uroporphyrin-III C-methyltransferase | 2 S-Adenosyl-L-methionine + UroporphyrinogenIII => 2 S-Adenosyl-homocysteine + H+ + Precorrin 2 | cytosol | 2.1.1.107 | - | -
cobalt-precorrin-4 methyltransferase | S-Adenosyl-homocysteine + H+ + Cobalt-precorrin 5 => S-Adenosyl-L-methionine + Cobalt-precorrin 4 | cytosol | 2.1.1.133 | - | -
precorrin-3B C17-methyltransferase | S-Adenosyl-homocysteine + Cobalt-precorrin 4 => S-Adenosyl-L-methionine + Cobalt-precorrin 3 | cytosol | 2.1.1.131 | - | -
S-Adenosyl-L-methionine:uroporphyrin-III C-methyltransferase | NAD + Precorrin 2 => NADH + 2 H+ + Sirohydrochlorin | cytosol | 1.3.1.76 | - | -
S-Adenosyl-L-methionine:uroporphyrin-III C-methyltransferase | Sirohydrochlorin + Fe2+ => 2 H+ + Siroheme | cytosol | 4.99.1.4 | - | -
ATP:cobinamide Cobeta-adenosyltransferase | ATP + H+ + Cobinamide => Triphosphate + Adenosyl cobinamide | cytosol | 2.5.1.17 | - | -
ATP:cob(I)yrinic acid-a,c-diamide Cobeta-adenosyltransferase | Triphosphate + Adenosyl cobyrinate diamide => ATP + H+ + Cob(I)yrinate diamide | cytosol | 2.5.1.17 | - | -
rxn04413 | GTP + Adenosyl cobinamide => GDP + H+ + Adenosyl cobinamide phosphate | cytosol | 2.7.1.156 | - | -
Adenosyl cobinamide phosphate guanyltransferase | GTP + Adenosyl cobinamide phosphate => PPi + H+ + Adenosylcobinamide-GDP | cytosol | 2.7.7.62 | - | -
Adenosylcobalamin 5'-phosphate synthase | alpha-Ribazole + Adenosylcobinamide-GDP => H+ + GMP + Calomide | cytosol | 2.7.8.26 | - | -
adenosylcobyric acid:(R)-1-aminopropan-2-yl phosphate ligase | ADP + Phosphate + H+ + Adenosyl cobinamide phosphate => ATP + (R)-1-Aminopropan-2-yl phosphate + Adenosylcobyric acid | cytosol | 6.3.1.10 | - | -
L-threonine-O-3-phosphate carboxy-lyase | CO2 + (R)-1-Aminopropan-2-yl phosphate => H+ + L-Threonine phosphate | cytosol | 4.1.1.81 | - | -
ATP:L-threonine O-phosphotransferase | ADP + H+ + L-Threonine phosphate => ATP + L-Threonine | cytosol | 2.7.1.-, 2.7.1.177 | - | -
adenosylcobyric acid synthase (glutamine-hydrolysing) | 4 ADP + 4 Phosphate + 4 L-Glutamate + 4 H+ + Adenosylcobyric acid => 4 H2O + 4 ATP + 4 L-Glutamine + Adenosyl cobyrinate diamide | cytosol | 6.3.5.10 | - | -
cobyrinate:L-glutamine amido-ligase (ADP-forming) | 2 H2O + 2 ATP + 2 L-Glutamine + Cobyrinate <=> 2 ADP + 2 Phosphate + 2 L-Glutamate + 2 H+ + Cob(II)yrinate diamide | cytosol | 6.3.5.11 | 1606__SBML_DOT;SBML_DOT__peg_._1175 | -
L-Glutamate:tRNA(Glu) ligase (AMP-forming) | ATP + L-Glutamate + tRNA-Glu => PPi + AMP + H+ + L-Glutamyl-tRNA-Glu | cytosol | 6.1.1.17, 6.1.1.24 | 1606__SBML_DOT;SBML_DOT__peg_._461 | -
sirohydrochlorin cobalt-lyase | 2 H+ + Cobalt-precorrin 2 => Co2+ + Sirohydrochlorin | cytosol | 4.99.1.3 | - | -
Fe(II):oxygen oxidoreductase | 2 H2O + 4 fe3 => O2 + 4 H+ + 4 Fe2+ | cytosol | 1.16.3.1 | - | -
precorrin-8X methylmutase | Cobyrinate => 2 H+ + Cobalt-precorrin 8 | cytosol | 5.4.1.2, 5.4.99.60 | - | -
Nicotinate-nucleotide:dimethylbenzimidazole phospho-D-ribosyltransferase | Nicotinate ribonucleotide + Dimethylbenzimidazole => H+ + Niacin + alpha-Ribazole 5'-phosphate | cytosol | 2.4.2.21 | - | -
alpha-ribazole 5-phosphate phosphatase | H2O + alpha-Ribazole 5'-phosphate => Phosphate + alpha-Ribazole | cytosol | 3.1.3.73 | - | -